Organism: Rattus norvegicus
Category: Metabolite Pathway / Metabolic
Propagated by homology from SMP0020118

## Description
A triglyceride (TG, triacylglycerol, TAG, or triacylglyceride) is an ester derived from glycerol and three fatty acids. Triglycerides are the main constituents of body fat in humans and other animals, as well as vegetable fat. They are also present in the blood to enable the bidirectional transference of adipose fat and blood glucose from the liver, and are a major component of human skin oils. (Wikipedia) De novo biosynthesis of triglycerides is also known as the phosphatidic acid pathway, and it is mainly associated with the liver and adipose tissue. All membrane-localized enzymes are coloured dark green in the image. First, dihydroxyacetone phosphate (or glycerone phosphate) from glycolysis is used by the cytosolic enzyme glycerol-3-phosphate dehydrogenase [NAD(+)] to synthesize sn-glycerol 3-phosphate. Second, the mitochondrial outer membrane enzyme glycerol-3-phosphate acyltransferase esterifies an acyl-group to the sn-1 position of sn-glycerol 3-phosphate to form 1-acyl-sn-glycerol 3-phosphate (lysophosphatidic acid or LPA). The next three steps are localized to the endoplasmic reticulum membrane. The enzyme 1-acyl-sn-glycerol-3-phosphate acyltransferase converts LPA into phosphatidic acid (1,2-diacyl-sn-glycerol 3-phosphate) by esterifying an acyl-group to the sn-2 position of the glycerol backbone. Next, magnesium-dependent phosphatidate phosphatase catalyzes the conversion of phosphatidic acid into diacylglycerol. Last, the enzyme diacylglycerol O-acyltransferase synthesizes triacylglycerol from diacylglycerol and a fatty acyl-CoA.

## Reactions among these elements
1. PA(24:0/16:0) + Water => DG(24:0/16:0/0:0) + Phosphate; catalysed by Phosphatidate phosphatase
2. DG(24:0/16:0/0:0) + Oleoyl-CoA => TG(24:0/16:0/18:1(9Z)) + Coenzyme A; catalysed by Diacylglycerol O-acyltransferase
3. Dihydroxyacetone phosphate + NADH => Glycerol 3-phosphate + NAD; catalysed by Glycerol-3-phosphate dehydrogenase [NAD(+)], cytoplasmic
4. Tetracosanoyl-CoA   + Glycerol 3-phosphate => Coenzyme A + LysoPA(24:0/0:0); catalysed by Glycerol-3-phosphate acyltransferase (Gpat2)

## Proteins
Glycerol-3-phosphate dehydrogenase [NAD(+)], cytoplasmic (Gpd1, Q5I0F4)

## Metabolites
Coenzyme A; DG(24:0/16:0/0:0); Dihydroxyacetone phosphate; Glycerol 3-phosphate; Hydrogen Ion; LysoPA(24:0/0:0); NAD; NADH; Oleoyl-CoA; PA(24:0/16:0); Phosphate; Tetracosanoyl-CoA  ; TG(24:0/16:0/18:1(9Z)); Water

## References
PMID 15057822, PMID 22673903

Pathway: De Novo Triacylglycerol Biosynthesis TG(24:0/16:0/18:1(9Z)) (SMP0169937)